# Biosynthesis of secondary metabolites - Nonomuraea fuscirosea (part 2 of 3)
KEGG pathway nfs01110
Organism: Nonomuraea fuscirosea (Prokaryotes > Bacteria > Actinomycetota > Nonomuraea)
The steps and any description are KEGG's general ones. This genome's genes are matched to them by orthology.

Photorespiration (module M00532, partly present):
10. From the product of step 7: Glycine <=> Ammonia. Glycine + Tetrahydrofolate + NAD+ <=> 5,10-Methylenetetrahydrofolate + Ammonia + CO2 + NADH + H+ (R01221, EC 1.4.1.27). Catalysed by glycine cleavage system P protein (glycine dehydrogenase): gcvP (OIE67_23550); dihydrolipoyl dehydrogenase: lpdA (OIE67_29150), lpdA (OIE67_51300); glycine cleavage system T protein (aminomethyltransferase): gcvT (OIE67_37440); glycine cleavage system H protein: gcvH (OIE67_37445).

Shikimate pathway, phosphoenolpyruvate + erythrose-4P => chorismate (module M00022, partly present):
1. Phosphoenolpyruvate + D-Erythrose 4-phosphate <=> 2-Dehydro-3-deoxy-D-arabino-heptonate 7-phosphate. Phosphoenolpyruvate + D-Erythrose 4-phosphate + H2O <=> 2-Dehydro-3-deoxy-D-arabino-heptonate 7-phosphate + Orthophosphate (R01826, EC 2.5.1.54). Catalysed by 3-deoxy-7-phosphoheptulonate synthase: OIE67_26165, OIE67_49920.
2. 2-Dehydro-3-deoxy-D-arabino-heptonate 7-phosphate <=> 3-Dehydroquinate. 2-Dehydro-3-deoxy-D-arabino-heptonate 7-phosphate <=> 3-Dehydroquinate + Orthophosphate (R03083, EC 4.2.3.4). Catalysed by 3-dehydroquinate synthase: aroB (OIE67_08480).
3. 3-Dehydroquinate <=> 3-Dehydroshikimate. 3-Dehydroquinate <=> 3-Dehydroshikimate + H2O (R03084, EC 4.2.1.10). Catalysed by 3-dehydroquinate dehydratase II: aroQ (OIE67_08485).
4. 3-Dehydroshikimate <=> Shikimate. Reaction R02413. No gene is listed for this step.
5. Shikimate <=> Shikimate 3-phosphate. ATP + Shikimate <=> ADP + Shikimate 3-phosphate (R02412, EC 2.7.1.71). Catalysed by shikimate kinase: OIE67_01830, OIE67_08475.
6. Shikimate 3-phosphate <=> 5-O-(1-Carboxyvinyl)-3-phosphoshikimate. Phosphoenolpyruvate + Shikimate 3-phosphate <=> Orthophosphate + 5-O-(1-Carboxyvinyl)-3-phosphoshikimate (R03460, EC 2.5.1.19). Catalysed by 3-phosphoshikimate 1-carboxyvinyltransferase: aroA (OIE67_00095), aroA (OIE67_07505).
7. 5-O-(1-Carboxyvinyl)-3-phosphoshikimate <=> Chorismate. 5-O-(1-Carboxyvinyl)-3-phosphoshikimate <=> Chorismate + Orthophosphate (R01714, EC 4.2.3.5). Catalysed by chorismate synthase: aroC (OIE67_08470).

Pantothenate biosynthesis, valine/L-aspartate => pantothenate (module M00119, partly present):
1. L-Valine <=> 3-Methyl-2-oxobutanoic acid. Reaction R01214 (OIE67_01165, OIE67_11230), as in step 5 of module M00019.
2. 3-Methyl-2-oxobutanoic acid <=> 2-Dehydropantoate. 5,10-Methylenetetrahydrofolate + 3-Methyl-2-oxobutanoic acid + H2O <=> Tetrahydrofolate + 2-Dehydropantoate (R01226, EC 2.1.2.11). Catalysed by 3-methyl-2-oxobutanoate hydroxymethyltransferase: panB (OIE67_29440).
3. 2-Dehydropantoate <=> (R)-Pantoate. (R)-Pantoate + NADP+ <=> 2-Dehydropantoate + NADPH + H+ (R02472, EC 1.1.1.169). Catalysed by 2-dehydropantoate 2-reductase: OIE67_34505, OIE67_49130, OIE67_52775.
4. New starting compound: L-Aspartate <=> beta-Alanine. L-Aspartate <=> beta-Alanine + CO2 (R00489, EC 4.1.1.15). Catalysed by glutamate decarboxylase: OIE67_15675, OIE67_50770.
5. (R)-Pantoate + beta-Alanine <=> Pantothenate. ATP + (R)-Pantoate + beta-Alanine <=> AMP + Diphosphate + Pantothenate (R02473, EC 6.3.2.1). Catalysed by pantoate--beta-alanine ligase: panC (OIE67_46055).

Trehalose biosynthesis, D-glucose-1P => trehalose (module M00565, partly present):
1. D-Glucose 1-phosphate <=> ADP-glucose. ATP + D-Glucose 1-phosphate <=> Diphosphate + ADP-glucose (R00948, EC 2.7.7.27). Catalysed by glucose-1-phosphate adenylyltransferase: glgC (OIE67_10665).
2. ADP-glucose <=> Amylose. Reaction R02421. No gene is listed for this step.
3. Amylose <=> Starch (R02110, EC 2.4.1.18). Catalysed by 1,4-alpha-glucan branching enzyme: glgB (OIE67_00660).
4. Starch <=> Maltodextrin. Starch + n H2O <=> (n+1) Maltodextrin (R11261, EC 3.2.1.68). Catalysed by isoamylase: glgX (OIE67_07965), OIE67_13885, glgX (OIE67_38075).
5. Maltodextrin <=> 1-alpha-D-[(1->4)-alpha-D-Glucosyl](n-1)-alpha-D-glucopyranoside (R01824, EC 5.4.99.15). Catalysed by (1->4)-alpha-D-glucan 1-alpha-D-glucosylmutase: treY (OIE67_38070).
6. 1-alpha-D-[(1->4)-alpha-D-Glucosyl](n-1)-alpha-D-glucopyranoside <=> alpha,alpha-Trehalose. 1-alpha-D-[(1->4)-alpha-D-Glucosyl](n-1)-alpha-D-glucopyranoside + H2O <=> alpha,alpha-Trehalose + Maltodextrin (R11256, EC 3.2.1.141). Catalysed by maltooligosyltrehalose trehalohydrolase: treZ (OIE67_38065).

Phenylalanine biosynthesis, chorismate => phenylpyruvate => phenylalanine (module M00024, partly present):
1. Chorismate <=> Prephenate (R01715, EC 5.4.99.5). Catalysed by chorismate mutase: OIE67_49830; chorismate mutase: OIE67_28085, OIE67_39210; chorismate mutase: aroH (OIE67_27520).
2. Prephenate <=> Phenylpyruvate. Prephenate <=> Phenylpyruvate + H2O + CO2 (R01373, EC 4.2.1.51). Catalysed by prephenate dehydratase: OIE67_21865, pheA (OIE67_48450).
3. Phenylpyruvate <=> L-Phenylalanine. L-Phenylalanine + 2-Oxoglutarate <=> Phenylpyruvate + L-Glutamate (R00694, EC 2.6.1.1, 2.6.1.9). Catalysed by aspartate aminotransferase: OIE67_15330, OIE67_42385, OIE67_47130; histidinol-phosphate aminotransferase: OIE67_28010, hisC.

Further reactions:
- 7,9,12-Octaketide intermediate 3 <=> Octaketide bicyclic intermediate. 7,9,12-Octaketide intermediate 3 <=> Octaketide bicyclic intermediate + H2O (R09305, EC 4.-.-.-). Catalysed by cyclase: OIE67_51510.
- 3-Oxo-OPC8-CoA <=> OPC6-CoA. OPC6-CoA + Acetyl-CoA <=> CoA + 3-Oxo-OPC8-CoA (R07891, EC 2.3.1.16). Catalysed by acetyl-CoA acyltransferase: OIE67_00540, OIE67_36035, OIE67_42460, OIE67_07760, OIE67_25990.
- 3-Oxo-OPC6-CoA <=> OPC4-CoA. OPC4-CoA + Acetyl-CoA <=> CoA + 3-Oxo-OPC6-CoA (R07895, EC 2.3.1.16). Catalysed by acetyl-CoA acyltransferase: OIE67_00540, OIE67_36035, OIE67_42460, OIE67_07760, OIE67_25990.
- 3-Oxo-OPC4-CoA <=> (+)-7-Isojasmonic acid CoA. (+)-7-Isojasmonic acid CoA + Acetyl-CoA <=> CoA + 3-Oxo-OPC4-CoA (R07899, EC 2.3.1.16). Catalysed by acetyl-CoA acyltransferase: OIE67_00540, OIE67_36035, OIE67_42460, OIE67_07760, OIE67_25990.
- Acetyl-CoA <=> Acetoacetyl-CoA. 2 Acetyl-CoA <=> CoA + Acetoacetyl-CoA (R00238, EC 2.3.1.16, 2.3.1.9). Catalysed by acetyl-CoA C-acetyltransferase: OIE67_00290, OIE67_00540, OIE67_19760, OIE67_36035, OIE67_37740, OIE67_39830, OIE67_42460, OIE67_54125; acetyl-CoA acyltransferase: OIE67_00540, OIE67_36035, OIE67_42460, OIE67_07760, OIE67_25990.
- (S)-3-Hydroxy-3-methylglutaryl-CoA <=> (R)-Mevalonate. (R)-Mevalonate + CoA + 2 NAD+ <=> (S)-3-Hydroxy-3-methylglutaryl-CoA + 2 NADH + 2 H+ (R02081, EC 1.1.1.88). Catalysed by hydroxymethylglutaryl-CoA reductase: OIE67_32015.
- 5-Methylphenazine-1-carboxylate <=> Pyocyanine. 5-Methylphenazine-1-carboxylate + NADH + Oxygen <=> Pyocyanine + NAD+ + CO2 + H2O (R11346, EC 1.14.13.218). Catalysed by 5-methylphenazine-1-carboxylate 1-monooxygenase: OIE67_14140.
- 2-Methoxy-6-all-trans-polyprenyl-1,4-benzoquinol <=> 5-Methoxy-2-methyl-3-(all-trans-polyprenyl)benzene-1,4-diol. S-Adenosyl-L-methionine + 2-Methoxy-6-all-trans-polyprenyl-1,4-benzoquinol <=> S-Adenosyl-L-homocysteine + 5-Methoxy-2-methyl-3-(all-trans-polyprenyl)benzene-1,4-diol (R09737, EC 2.1.1.201). Catalysed by demethylmenaquinone methyltransferase / 2-methoxy-6-polyprenyl-1,4-benzoquinol methylase: OIE67_45105.
- D-Fructose 6-phosphate <=> D-Mannose 6-phosphate. D-Mannose 6-phosphate <=> D-Fructose 6-phosphate (R00772, EC 5.3.1.8). Catalysed by mannose-6-phosphate isomerase: manA (OIE67_17660).
- D-Mannose 6-phosphate <=> D-Mannose 1-phosphate (R01818, EC 5.4.2.8). Catalysed by phosphomannomutase: OIE67_40320, OIE67_41270; mannose-1-phosphate guanylyltransferase / phosphomannomutase: OIE67_23575.
- D-Mannose 1-phosphate <=> GDP-mannose. GTP + D-Mannose 1-phosphate <=> Diphosphate + GDP-mannose (R00885, EC 2.7.7.13). Catalysed by mannose-1-phosphate guanylyltransferase: OIE67_40390; mannose-1-phosphate guanylyltransferase / phosphomannomutase: OIE67_23575.
- L-Galactose <=> L-Galactono-1,4-lactone. L-Galactose + NAD+ <=> L-Galactono-1,4-lactone + NADH + H+ (R07675, EC 1.1.1.122). Catalysed by D-threo-aldose 1-dehydrogenase: OIE67_00515, OIE67_18325, OIE67_19145, OIE67_31590.
- Anthraniloyl-CoA <=> 2-Methylquinolin-4-ol. Anthraniloyl-CoA + 2 Malonyl-CoA <=> 2-Methylquinolin-4-ol + 3 CO2 + 3 CoA (R12049, EC 2.3.1.-). Catalysed by acyl carrier protein: OIE67_06710, OIE67_09790, OIE67_18345, OIE67_47835.
- 2-epi-5-epi-Valiolone <=> 5-epi-Valiolone (R11079, EC 5.1.3.33). Catalysed by 2-epi-5-epi-valiolone epimerase: OIE67_12890.
- Indoleglycerol phosphate <=> Indole. Indoleglycerol phosphate <=> Indole + D-Glyceraldehyde 3-phosphate (R02340, EC 4.2.1.20). Catalysed by tryptophan synthase alpha chain: trpA; tryptophan synthase beta chain: trpB.
- L-Methionine <=> S-Adenosyl-L-methionine. Orthophosphate + Diphosphate + S-Adenosyl-L-methionine <=> ATP + L-Methionine + H2O (R00177, EC 2.5.1.6). Catalysed by S-adenosylmethionine synthetase: metK (OIE67_15650), metK (OIE67_28420).
- Protomycinolide IV <=> Mycinamicin VIII. dTDP-D-desosamine + Protomycinolide IV <=> Mycinamicin VIII + dTDP (R10876, EC 2.4.1.-). Catalysed by protomycinolide IV desosaminyltransferase: OIE67_22355.
- L-4-Hydroxyphenylglycine + L-Arginine + L-Serine <=> Nocardicin G. 5 ATP + 3 L-4-Hydroxyphenylglycine + L-Arginine + L-Serine + H2O <=> 5 AMP + 5 Diphosphate + Nocardicin G + L-4-Hydroxyphenylglycyl-L-arginine (R10880). Catalysed by MbtH protein: OIE67_03650, OIE67_15305, OIE67_18570, OIE67_22505.
- L-Tryptophan <=> Tryptamine. L-Tryptophan <=> Tryptamine + CO2 (R00685, EC 4.1.1.105, 4.1.1.28). Catalysed by aromatic-L-amino-acid/L-tryptophan decarboxylase: OIE67_24125.
- (S)-DNPA <=> 6-Deoxydihydrokalafungin (R06695). Catalysed by enoyl reductase: OIE67_40760.
- dTDP-3-methyl-4-oxo-2,6-dideoxy-D-glucose <=> dTDP-3-methyl-4-oxo-2,6-dideoxy-L-allose (R08934, EC 5.1.3.-). Catalysed by 5-epimerase: rfbC (OIE67_22415).
- dTDP-4-oxo-2,6-dideoxy-D-allose <=> dTDP-4-oxo-2,6-dideoxy-L-mannose (R06433, EC 5.1.3.-). Catalysed by 5-epimerase: rfbC.
- dTDP-3-N,N-dimethylamino-2,3,6-trideoxy-4-keto-D-glucose <=> dTDP-3-N,N-dimethylamino-4-oxo-2,3,6-trideoxy-L-allose (R11046, EC 5.1.3.-). Catalysed by 5-epimerase: rfbC.
- 2-Hydroxy-5-methyl-1-naphthoate <=> 2,7-Dihydroxy-5-methyl-1-naphthoate. 2-Hydroxy-5-methyl-1-naphthoate + 2 Reduced ferredoxin + 2 H+ + Oxygen <=> 2,7-Dihydroxy-5-methyl-1-naphthoate + 2 Oxidized ferredoxin + H2O (R10796, EC 1.14.15.31). Catalysed by 2-hydroxy-5-methyl-1-naphthoate 7-hydroxylase: OIE67_17675, OIE67_21925, OIE67_50370, OIE67_53710.
- Fe-coproporphyrin III <=> Heme. Fe-coproporphyrin III + 2 Hydrogen peroxide <=> Heme + 2 CO2 + 4 H2O (R11522, EC 1.3.98.5). Catalysed by hydrogen peroxide-dependent heme synthase: OIE67_07840.
- L-Arogenate <=> L-Phenylalanine. L-Arogenate <=> L-Phenylalanine + H2O + CO2 (R00691, EC 4.2.1.51). Catalysed by prephenate dehydratase: OIE67_21865, pheA.
- O-Acetyl-L-serine + Hydrogen sulfide <=> L-Cysteine. O-Acetyl-L-serine + Hydrogen sulfide <=> L-Cysteine + Acetate (R00897, EC 2.5.1.47). Catalysed by cysteine synthase: OIE67_01470.
- 3-Dehydroshikimate <=> 3,4-Dihydroxybenzoate. 3-Dehydroshikimate <=> 3,4-Dihydroxybenzoate + H2O (R01627, EC 4.2.1.118). Catalysed by 3-dehydroshikimate dehydratase: OIE67_10190.
- trans,trans-Farnesyl diphosphate <=> (1E,4S,5E,7R)-Germacra-1(10),5-dien-11-ol. trans,trans-Farnesyl diphosphate + H2O <=> (1E,4S,5E,7R)-Germacra-1(10),5-dien-11-ol + Diphosphate (R07647, EC 4.2.3.22). Catalysed by germacradienol/geosmin synthase: OIE67_45720.
- (1E,4S,5E,7R)-Germacra-1(10),5-dien-11-ol <=> Geosmin. (1E,4S,5E,7R)-Germacra-1(10),5-dien-11-ol + H2O <=> Geosmin + Acetone (R09487, EC 4.1.99.16). Catalysed by germacradienol/geosmin synthase: OIE67_45720.
- Acyl-carrier protein + Malonyl-CoA <=> Malonyl-[acyl-carrier protein]. Malonyl-CoA + Acyl-carrier protein <=> CoA + Malonyl-[acyl-carrier protein] (R01626, EC 2.3.1.39). Catalysed by [acyl-carrier-protein] S-malonyltransferase: OIE67_06720, OIE67_22400.
- Ultra-long-chain mono-unsaturated trans-2-enoyl-[acyl-carrier protein] <=> Ultra-long-chain mono-unsaturated acyl-[acyl-carrier protein]. Ultra-long-chain mono-unsaturated acyl-[acyl-carrier protein] + NAD+ <=> Ultra-long-chain mono-unsaturated trans-2-enoyl-[acyl-carrier protein] + NADH + H+ (R13269, EC 1.3.1.118). Catalysed by meromycolic acid enoyl-[acyl-carrier protein] reductase: fabI (OIE67_13050).
- Ultra-long-chain di-unsaturated trans-2-enoyl-[acyl-carrier protein] <=> Ultra-long-chain di-unsaturated acyl-[acyl-carrier protein]. Ultra-long-chain di-unsaturated acyl-[acyl-carrier protein] + NAD+ <=> Ultra-long-chain di-unsaturated trans-2-enoyl-[acyl-carrier protein] + NADH + H+ (R13273, EC 1.3.1.118). Catalysed by meromycolic acid enoyl-[acyl-carrier protein] reductase: fabI.
- Acetyl-CoA <=> Malonyl-CoA. ATP + Acetyl-CoA + HCO3- <=> ADP + Orthophosphate + Malonyl-CoA (R00742, EC 6.4.1.2). Catalysed by acetyl-CoA carboxylase, biotin carboxylase subunit: OIE67_00140; acetyl-CoA carboxylase biotin carboxyl carrier protein: OIE67_00145; acetyl-CoA/propionyl-CoA/long-chain acyl-CoA carboxylase, biotin carboxylase, biotin carboxyl carrier protein: OIE67_40955; acetyl-CoA/propionyl-CoA carboxylase carboxyl transferase subunit: OIE67_06700, OIE67_22425.
- Pantetheine 4'-phosphate <=> Pantetheine. Pantetheine 4'-phosphate + H2O <=> Pantetheine + Orthophosphate (R10748, EC 3.1.3.110). Catalysed by 4'-phosphopantetheine phosphatase: OIE67_40130.
- Acetaldehyde <=> Acetate. Acetaldehyde + NAD+ + H2O <=> Acetate + NADH + H+ (R00710, EC 1.2.1.3). Catalysed by aldehyde dehydrogenase (NAD+): OIE67_01535, OIE67_04545, OIE67_05400, OIE67_17745, OIE67_20795, OIE67_43795, OIE67_51195.
- Acetate <=> Acetyl-CoA. ATP + Acetate + CoA <=> AMP + Diphosphate + Acetyl-CoA (R00235, EC 6.2.1.1). Catalysed by acetyl-CoA synthetase: OIE67_31455, OIE67_36550, acs (OIE67_49430).
- Propanoyl-CoA + Acetyl-CoA <=> 2-Methylacetoacetyl-CoA. Propanoyl-CoA + Acetyl-CoA <=> CoA + 2-Methylacetoacetyl-CoA (R00927, EC 2.3.1.16). Catalysed by acetyl-CoA acyltransferase: OIE67_00540, OIE67_36035, OIE67_42460, OIE67_07760, OIE67_25990.
- cis-beta-D-Glucosyl-2-hydroxycinnamate <=> cis-2-Hydroxycinnamate. cis-beta-D-Glucosyl-2-hydroxycinnamate + H2O <=> cis-2-Hydroxycinnamate + D-Glucose (R04998, EC 3.2.1.21). Catalysed by beta-glucosidase: OIE67_32725, OIE67_41055, OIE67_41215; beta-glucosidase: OIE67_01550, OIE67_12815, OIE67_26135, OIE67_38225.
- Malonyl-CoA <=> Dodecanoyl-[acyl-carrier protein]. Malonyl-CoA + Acetyl-CoA <=> Dodecanoyl-[acyl-carrier protein] (R11671). Catalysed by 3-oxoacyl-[acyl-carrier protein] reductase: OIE67_05405, OIE67_06210, OIE67_10075, OIE67_11195, OIE67_11460, fabG (OIE67_13045), OIE67_17810, OIE67_22280, OIE67_23115, OIE67_31705, OIE67_36195, OIE67_39110, OIE67_41775, OIE67_53075, OIE67_53660; [acyl-carrier-protein] S-malonyltransferase: OIE67_06720, OIE67_22400.
- Octaketide bicyclic intermediate <=> (R)-Chiral alcohol. Octaketide bicyclic intermediate + NADPH + H+ <=> (R)-Chiral alcohol + NADP+ (R09309, EC 1.1.1.-). Catalysed by ketoreductase RED2: OIE67_20860.
- (R)-Chiral alcohol <=> (R)-Hemiketal (R09310). Catalysed by ketoreductase RED2: OIE67_20860.
- L-Aspartate <=> Oxaloacetate. L-Aspartate + 2-Oxoglutarate <=> Oxaloacetate + L-Glutamate (R00355, EC 2.6.1.1). Catalysed by aspartate aminotransferase: OIE67_15330, OIE67_42385, OIE67_47130.
- Phosphoenolpyruvate + Glycerone <=> Pyruvate + Glycerone phosphate (R01012, EC 2.7.1.121). Catalysed by phosphoenolpyruvate---glycerone phosphotransferase subunit DhaK: dhaK (OIE67_27360).
- Glycerone phosphate <=> sn-Glycerol 1-phosphate. sn-Glycerol 1-phosphate + NAD+ <=> Glycerone phosphate + NADH + H+ (R05679, EC 1.1.1.261). Catalysed by glycerol-1-phosphate dehydrogenase [NAD(P)+]: OIE67_40475.
- Glycerone phosphate <=> sn-Glycerol 1-phosphate. sn-Glycerol 1-phosphate + NADP+ <=> Glycerone phosphate + NADPH + H+ (R05680, EC 1.1.1.261). Catalysed by glycerol-1-phosphate dehydrogenase [NAD(P)+]: OIE67_40475.
- Pyruvate <=> Phosphoenolpyruvate. ATP + Pyruvate + H2O <=> AMP + Phosphoenolpyruvate + Orthophosphate (R00199, EC 2.7.9.2). Catalysed by pyruvate, water dikinase: OIE67_20105.
- Pyruvate <=> Phosphoenolpyruvate. ATP + Pyruvate <=> ADP + Phosphoenolpyruvate (R00200, EC 2.7.1.40). Catalysed by pyruvate kinase: pyk (OIE67_27820).
- Pyruvate <=> Acetyl-CoA. Pyruvate + CoA + NAD+ <=> Acetyl-CoA + CO2 + NADH + H+ (R00209, EC 1.2.1.104). Catalysed by pyruvate dehydrogenase E1 component: aceE (OIE67_06765), aceE (OIE67_11390); dihydrolipoyl dehydrogenase: lpdA; pyruvate dehydrogenase E2 component (dihydrolipoyllysine-residue acetyltransferase): sucB (OIE67_29155).
- Pyruvate <=> Acetyl-CoA. 2 Reduced ferredoxin + Acetyl-CoA + CO2 + 2 H+ <=> 2 Oxidized ferredoxin + Pyruvate + CoA (R01196, EC 1.2.7.11). Catalysed by 2-oxoglutarate/2-oxoacid ferredoxin oxidoreductase subunit alpha: OIE67_44730; 2-oxoglutarate/2-oxoacid ferredoxin oxidoreductase subunit beta: OIE67_44735.
- Oxaloacetate <=> Phosphoenolpyruvate. GTP + Oxaloacetate <=> GDP + Phosphoenolpyruvate + CO2 (R00431, EC 4.1.1.32). Catalysed by phosphoenolpyruvate carboxykinase (GTP): OIE67_54310.
- Oxaloacetate <=> Phosphoenolpyruvate. ITP + Oxaloacetate <=> IDP + Phosphoenolpyruvate + CO2 (R00726, EC 4.1.1.32). Catalysed by phosphoenolpyruvate carboxykinase (GTP): OIE67_54310.
- Sinapyl alcohol <=> Syringyl lignin (R03919, EC 1.11.1.21). Catalysed by catalase-peroxidase: katG (OIE67_39455).
- 3,4-Dihydroxy-L-phenylalanine <=> Dopamine. 3,4-Dihydroxy-L-phenylalanine <=> Dopamine + CO2 (R02080, EC 4.1.1.28). Catalysed by aromatic-L-amino-acid/L-tryptophan decarboxylase: OIE67_24125.
- Dopamine <=> 3,4-Dihydroxyphenylacetaldehyde. Dopamine + H2O + Oxygen <=> 3,4-Dihydroxyphenylacetaldehyde + Ammonia + Hydrogen peroxide (R04300, EC 1.4.3.21). Catalysed by primary-amine oxidase: OIE67_33295.
- L-Tyrosine <=> 3-(4-Hydroxyphenyl)pyruvate. L-Tyrosine + 2-Oxoglutarate <=> 3-(4-Hydroxyphenyl)pyruvate + L-Glutamate (R00734, EC 2.6.1.1, 2.6.1.9). Catalysed by aspartate aminotransferase: OIE67_15330, OIE67_42385, OIE67_47130; histidinol-phosphate aminotransferase: OIE67_28010, hisC.
- L-Tyrosine <=> Tyramine. L-Tyrosine <=> Tyramine + CO2 (R00736, EC 4.1.1.28). Catalysed by aromatic-L-amino-acid/L-tryptophan decarboxylase: OIE67_24125.
- Coniferyl alcohol <=> Guaiacyl lignin (R02596, EC 1.11.1.21). Catalysed by catalase-peroxidase: katG.
- 4-Coumaryl alcohol <=> p-Hydroxyphenyl lignin (R04007, EC 1.11.1.21). Catalysed by catalase-peroxidase: katG.
- Isopentenyl diphosphate + Geranyl diphosphate <=> 2-cis,6-trans-Farnesyl diphosphate. Geranyl diphosphate + Isopentenyl diphosphate <=> 2-cis,6-trans-Farnesyl diphosphate + Diphosphate (R08528, EC 2.5.1.68). Catalysed by short-chain Z-isoprenyl diphosphate synthase: uppS (OIE67_17455), OIE67_54345.
- 2-cis,6-trans-Farnesyl diphosphate <=> trans,polycis-Polyprenyl diphosphate. 2-cis,6-trans-Farnesyl diphosphate + n Isopentenyl diphosphate <=> n Diphosphate + trans,polycis-Polyprenyl diphosphate (R09731, EC 2.5.1.88). Catalysed by trans,polycis-polyprenyl diphosphate synthase: OIE67_34555.
- Dimethylallyl diphosphate <=> tRNA containing 6-isopentenyladenosine. Dimethylallyl diphosphate + tRNA adenine <=> Diphosphate + tRNA containing 6-isopentenyladenosine (R01122, EC 2.5.1.75). Catalysed by tRNA dimethylallyltransferase: miaA (OIE67_35210).
- Dimethylallyl diphosphate <=> 1-Hydroxy-2-methyl-2-butenyl 4-diphosphate. Dimethylallyl diphosphate + 2 Oxidized ferredoxin + H2O <=> 1-Hydroxy-2-methyl-2-butenyl 4-diphosphate + 2 Reduced ferredoxin + 2 H+ (R08210, EC 1.17.7.4). Catalysed by 4-hydroxy-3-methylbut-2-en-1-yl diphosphate reductase: OIE67_45705, OIE67_54550.
- Menaquinone <=> Menaquinol. Menaquinone + H+ + NADH <=> Menaquinol + NAD+ (R02964, EC 1.6.5.2). Catalysed by NAD(P)H dehydrogenase (quinone): OIE67_13995; NAD(P)H dehydrogenase (quinone): wrbA (OIE67_22765); NAD(P)H dehydrogenase (quinone): OIE67_16820, OIE67_17565, OIE67_28545, OIE67_31710.
- 6-Amino-6-deoxyfutalosine <=> Futalosine. 6-Amino-6-deoxyfutalosine + H2O <=> Futalosine + Ammonia (R10695, EC 3.5.4.40). Catalysed by aminodeoxyfutalosine deaminase: add (OIE67_12415).
- Phenazine-1-carboxylate <=> 1-Hydroxyphenazine. Phenazine-1-carboxylate + NADH + Oxygen + H+ <=> 1-Hydroxyphenazine + NAD+ + CO2 + H2O (R11578, EC 1.14.13.218). Catalysed by 5-methylphenazine-1-carboxylate 1-monooxygenase: OIE67_14140.
- 2,3-Dihydroxybenzoate <=> Enterochelin. 6 ATP + 3 2,3-Dihydroxybenzoate + 3 L-Serine <=> Enterochelin + 6 AMP + 6 Diphosphate (R07644, EC 6.3.2.14). Catalysed by 2,3-dihydroxybenzoate---[aryl-carrier protein] ligase: OIE67_15370.
- Phylloquinol <=> Phylloquinone. Phylloquinone + NADH + H+ <=> Phylloquinol + NAD+ (R03816, EC 1.6.5.2). Catalysed by NAD(P)H dehydrogenase (quinone): OIE67_13995; NAD(P)H dehydrogenase (quinone): wrbA; NAD(P)H dehydrogenase (quinone): OIE67_16820, OIE67_17565, OIE67_28545, OIE67_31710.
- L-Valine <=> 3-Methyl-2-oxobutanoic acid. L-Valine + H2O + NAD+ <=> 3-Methyl-2-oxobutanoic acid + Ammonia + NADH + H+ (R01434, EC 1.4.1.23). Catalysed by valine dehydrogenase (NAD+): OIE67_51360.
- 2-Oxoglutarate <=> Succinyl-CoA. 2 Reduced ferredoxin + Succinyl-CoA + CO2 + 2 H+ <=> 2 Oxidized ferredoxin + 2-Oxoglutarate + CoA (R01197, EC 1.2.7.11, 1.2.7.3). Catalysed by 2-oxoglutarate/2-oxoacid ferredoxin oxidoreductase subunit alpha: OIE67_44730; 2-oxoglutarate/2-oxoacid ferredoxin oxidoreductase subunit beta: OIE67_44735.
- 2-Oxoglutarate <=> Succinyl-CoA. 2-Oxoglutarate + CoA + NAD+ <=> Succinyl-CoA + CO2 + NADH + H+ (R08549, EC 1.2.1.105). Catalysed by dihydrolipoyl dehydrogenase: lpdA; multifunctional 2-oxoglutarate metabolism enzyme: OIE67_00335.
- L-Glutamate <=> 2-Oxoglutarate. 2 L-Glutamate + NADP+ <=> L-Glutamine + 2-Oxoglutarate + NADPH + H+ (R00114, EC 1.4.1.13). Catalysed by glutamate synthase (NADPH) large chain: gltB (OIE67_27845); glutamate synthase (NADPH) small chain: OIE67_27840.
- L-Glutamate <=> L-Glutamyl 5-phosphate. ATP + L-Glutamate <=> ADP + L-Glutamyl 5-phosphate (R00239, EC 2.7.2.11). Catalysed by glutamate 5-kinase: proB (OIE67_05685).
- L-Glutamate <=> N-Acetyl-L-glutamate. Acetyl-CoA + L-Glutamate <=> CoA + N-Acetyl-L-glutamate (R00259, EC 2.3.1.1). Catalysed by amino-acid N-acetyltransferase: OIE67_46015; glutamate N-acetyltransferase / amino-acid N-acetyltransferase: argJ (OIE67_12115).
- N-Acetyl-L-glutamate <=> N-Acetyl-L-glutamate 5-phosphate. ATP + N-Acetyl-L-glutamate <=> ADP + N-Acetyl-L-glutamate 5-phosphate (R02649, EC 2.7.2.8). Catalysed by acetylglutamate kinase: argB (OIE67_12120).
- Uroporphyrinogen I <=> Coproporphyrinogen I. Uroporphyrinogen I <=> Coproporphyrinogen I + 4 CO2 (R04972, EC 4.1.1.37). Catalysed by uroporphyrinogen decarboxylase: hemE.
- Coproporphyrinogen III <=> Coproporphyrin III. Coproporphyrinogen III + 3 Oxygen <=> Coproporphyrin III + 3 Hydrogen peroxide (R04178, EC 1.3.3.15). Catalysed by protoporphyrinogen/coproporphyrinogen III oxidase: hemG.
- Protoporphyrin <=> Magnesium protoporphyrin. ATP + Protoporphyrin + Magnesium cation + H2O <=> ADP + Orthophosphate + Magnesium protoporphyrin + 2 H+ (R03877, EC 6.6.1.1). Catalysed by magnesium chelatase subunit I: OIE67_54215.
- Heme <=> Heme O. Heme + H2O + trans,trans-Farnesyl diphosphate <=> Heme O + Diphosphate (R07411, EC 2.5.1.141). Catalysed by heme o synthase: OIE67_12450.
- Heme O <=> Heme A. Heme O + H2O + 2 Acceptor <=> Heme A + 2 Reduced acceptor (R07412, EC 1.17.99.9). Catalysed by heme a synthase: OIE67_12470.
- Heme <=> Biliverdin. Heme + 6 Reduced ferredoxin + 3 Oxygen + 6 H+ <=> Biliverdin + Fe2+ + CO + 6 Oxidized ferredoxin + 3 H2O (R11579, EC 1.14.15.20). Catalysed by heme oxygenase (biliverdin-producing, ferredoxin): OIE67_26360.
- 3-Phospho-D-glycerate <=> 3-Phospho-D-glyceroyl phosphate. ATP + 3-Phospho-D-glycerate <=> ADP + 3-Phospho-D-glyceroyl phosphate (R01512, EC 2.7.2.3). Catalysed by phosphoglycerate kinase: OIE67_12360.
- 3-Phospho-D-glycerate <=> 3-Phosphonooxypyruvate. 3-Phospho-D-glycerate + NAD+ <=> 3-Phosphonooxypyruvate + NADH + H+ (R01513, EC 1.1.1.95). Catalysed by D-3-phosphoglycerate dehydrogenase / 2-oxoglutarate reductase: serA (OIE67_01135), OIE67_01600, OIE67_47155.
- L-Serine <=> Pyruvate. L-Serine <=> Pyruvate + Ammonia (R00220, EC 4.3.1.17, 4.3.1.19). Catalysed by L-serine dehydratase: OIE67_37450; threonine dehydratase: OIE67_04340, ilvA (OIE67_13785), OIE67_29445, OIE67_43985.
- L-Serine <=> O-Phospho-L-serine. O-Phospho-L-serine + H2O <=> L-Serine + Orthophosphate (R00582, EC 3.1.3.3). Catalysed by phosphoserine phosphatase: serB (OIE67_45520).
- O-Phospho-L-serine <=> 3-Phosphonooxypyruvate. O-Phospho-L-serine + 2-Oxoglutarate <=> 3-Phosphonooxypyruvate + L-Glutamate (R04173, EC 2.6.1.52). Catalysed by phosphoserine aminotransferase: serC (OIE67_42535).
- L-Serine <=> L-Cysteine. L-Serine + Hydrogen sulfide <=> L-Cysteine + H2O (R00891, EC 4.2.1.22). Catalysed by cystathionine beta-synthase: OIE67_54140.
- L-Serine <=> L-Cystathionine. L-Serine + L-Homocysteine <=> L-Cystathionine + H2O (R01290, EC 4.2.1.22). Catalysed by cystathionine beta-synthase: OIE67_54140.
- L-Cystathionine <=> L-Homocysteine. L-Cystathionine + H2O <=> L-Homocysteine + Ammonia + Pyruvate (R01286, EC 4.4.1.13). Catalysed by cysteine-S-conjugate beta-lyase: OIE67_06330, OIE67_17860.
- L-Homocysteine <=> L-Methionine. 5-Methyltetrahydrofolate + L-Homocysteine <=> Tetrahydrofolate + L-Methionine (R00946, EC 2.1.1.13). Catalysed by 5-methyltetrahydrofolate--homocysteine methyltransferase: metH (OIE67_13185).
- 2-(2'-Methylthio)ethylmalic acid <=> 3-(2'-Methylthio)ethylmalic acid (R08620, EC 4.2.1.170). Catalysed by 3-isopropylmalate/(R)-2-methylmalate dehydratase large subunit: leuC.
- 2-Oxo-5-methylthiopentanoic acid <=> Homomethionine. 2-Oxo-5-methylthiopentanoic acid + L-Amino acid <=> Homomethionine + 2-Oxo acid (R08622, EC 2.6.1.-). Catalysed by branched-chain amino acid aminotransferase: OIE67_01165, OIE67_11230.
- L-Homocysteine <=> L-Methionine. 5-Methyltetrahydropteroyltri-L-glutamate + L-Homocysteine <=> Tetrahydropteroyltri-L-glutamate + L-Methionine (R04405, EC 2.1.1.14). Catalysed by 5-methyltetrahydropteroyltriglutamate--homocysteine methyltransferase: OIE67_12805, OIE67_15655, OIE67_15850, metE (OIE67_36065).
- L-Homocysteine <=> L-Methionine. S-Methyl-L-methionine + L-Homocysteine <=> 2 L-Methionine (R11063, EC 2.1.1.10). Catalysed by homocysteine S-methyltransferase: mmuM (OIE67_28790).
- D-Glycerate <=> 2-Phospho-D-glycerate. D-Glycerate + ATP <=> 2-Phospho-D-glycerate + ADP (R08572, EC 2.7.1.165). Catalysed by glycerate 2-kinase: OIE67_28630.
- 2-Phospho-D-glycerate <=> Phosphoenolpyruvate. 2-Phospho-D-glycerate <=> Phosphoenolpyruvate + H2O (R00658, EC 4.2.1.11). Catalysed by enolase 1/2/3: eno (OIE67_44120), eno (OIE67_54055).
- 2-Phospho-D-glycerate <=> 3-Phospho-D-glycerate (R01518, EC 5.4.2.11). Catalysed by 2,3-bisphosphoglycerate-dependent phosphoglycerate mutase: OIE67_42790; 2,3-bisphosphoglycerate-dependent phosphoglycerate mutase: OIE67_28140, OIE67_53650.
- Ammonia <=> Carbamoyl phosphate. ATP + Ammonia + HCO3- <=> ADP + Carbamoyl phosphate + H2O (R00150, EC 2.7.2.2). Catalysed by carbamate kinase: arcC (OIE67_28500).
- Ammonia <=> L-Glutamine. L-Glutamine + H2O <=> L-Glutamate + Ammonia (R00256, EC 3.5.1.2, 6.3.5.5). Catalysed by carbamoyl-phosphate synthase large subunit: carB; carbamoyl-phosphate synthase small subunit: carA; phosphoribosylformylglycinamidine synthase subunit PurQ / glutaminase: purQ (OIE67_51470).
- Acarbose <=> Acarbose 7IV-phosphate. ATP + Acarbose <=> ADP + Acarbose 7IV-phosphate (R11184, EC 2.7.1.187). Catalysed by acarbose 7IV-phosphotransferase: OIE67_25935.
- L-Proline <=> (S)-1-Pyrroline-5-carboxylate. L-Proline + NAD+ <=> (S)-1-Pyrroline-5-carboxylate + NADH + H+ (R01248, EC 1.5.1.2). Catalysed by pyrroline-5-carboxylate reductase: OIE67_22195, proC (OIE67_45325).
- L-Proline <=> (S)-1-Pyrroline-5-carboxylate. L-Proline + NADP+ <=> (S)-1-Pyrroline-5-carboxylate + NADPH + H+ (R01251, EC 1.5.1.2). Catalysed by pyrroline-5-carboxylate reductase: OIE67_22195, proC.
- L-Proline <=> (S)-1-Pyrroline-5-carboxylate. L-Proline + Quinone <=> (S)-1-Pyrroline-5-carboxylate + Hydroquinone (R01253, EC 1.5.5.2). Catalysed by proline dehydrogenase: OIE67_27320, OIE67_45330.
- ATP + Glycerol <=> ADP + sn-Glycerol 3-phosphate (R00847, EC 2.7.1.30). Catalysed by glycerol kinase: glpK (OIE67_07125), OIE67_32965, glpK (OIE67_37685).
- Links sn-Glycerol 3-phosphate and Glycerol. sn-Glycerol 3-phosphate + H2O <=> Glycerol + Orthophosphate (R00841, EC 3.1.3.21). Catalysed by glycerol-1-phosphatase: OIE67_12220.
- Links D-Glyceraldehyde and D-Glycerate. D-Glyceraldehyde + NAD+ + H2O <=> D-Glycerate + NADH + H+ (R01752, EC 1.2.1.3). Catalysed by aldehyde dehydrogenase (NAD+): OIE67_01535, OIE67_04545, OIE67_05400, OIE67_17745, OIE67_20795, OIE67_43795, OIE67_51195.
- CDP-diacylglycerol <=> Phosphatidylserine. CDP-diacylglycerol + L-Serine <=> CMP + Phosphatidylserine (R01800, EC 2.7.8.8). Catalysed by CDP-diacylglycerol---serine O-phosphatidyltransferase: pssA (OIE67_12285).
- Phosphatidylserine <=> Phosphatidylethanolamine. Phosphatidylserine <=> Phosphatidylethanolamine + CO2 (R02055, EC 4.1.1.65). Catalysed by phosphatidylserine decarboxylase: OIE67_12280.
- Phosphatidate <=> CDP-diacylglycerol. CTP + Phosphatidate <=> Diphosphate + CDP-diacylglycerol (R01799, EC 2.7.7.41). Catalysed by phosphatidate cytidylyltransferase: OIE67_36905.
- Phosphatidate <=> 1-Acyl-sn-glycerol 3-phosphate. Phosphatidate + CoA <=> 1-Acyl-sn-glycerol 3-phosphate + Acyl-CoA (R02241, EC 2.3.1.51). Catalysed by 1-acyl-sn-glycerol-3-phosphate acyltransferase: OIE67_15185, OIE67_28805.
- 1,2-Diacyl-sn-glycerol <=> Phosphatidate. ATP + 1,2-Diacyl-sn-glycerol <=> ADP + Phosphatidate (R02240, EC 2.7.1.107). Catalysed by diacylglycerol kinase (ATP): OIE67_13390.
- Links Triacylglycerol and 1,2-Diacyl-sn-glycerol. Triacylglycerol + CoA <=> 1,2-Diacyl-sn-glycerol + Acyl-CoA (R02251, EC 2.3.1.20). Catalysed by wax synthase / diacylglycerol O-acyltransferase: OIE67_17065, OIE67_18380.
- Phosphatidylethanolamine <=> Phosphatidyl-N-methylethanolamine. S-Adenosyl-L-methionine + Phosphatidylethanolamine <=> S-Adenosyl-L-homocysteine + Phosphatidyl-N-methylethanolamine (R02056, EC 2.1.1.17). Catalysed by phosphatidylethanolamine/phosphatidyl-N-methylethanolamine N-methyltransferase: OIE67_23605.
- Phosphatidyl-N-methylethanolamine <=> Phosphatidyl-N-dimethylethanolamine. S-Adenosyl-L-methionine + Phosphatidyl-N-methylethanolamine <=> S-Adenosyl-L-homocysteine + Phosphatidyl-N-dimethylethanolamine (R03424, EC 2.1.1.71). Catalysed by phosphatidylethanolamine/phosphatidyl-N-methylethanolamine N-methyltransferase: OIE67_23605.
- Phosphatidyl-N-dimethylethanolamine <=> Phosphatidylcholine. S-Adenosyl-L-methionine + Phosphatidyl-N-dimethylethanolamine <=> S-Adenosyl-L-homocysteine + Phosphatidylcholine (R01320, EC 2.1.1.71). Catalysed by phosphatidylethanolamine/phosphatidyl-N-methylethanolamine N-methyltransferase: OIE67_23605.
